Oxidative phosphorylation - Micrococcus sp. HOU01
KEGG pathway micu00190
Organism: Micrococcus sp. HOU01 (Prokaryotes > Bacteria > Actinomycetota > Micrococcus)
Genes are placed on KEGG's reference pathway by orthology. The organism may not use every step.
Only part of this genome's gene assignments is listed here.
Class: Metabolism > Energy metabolism

Reactions:
- Succinate + Quinone => Fumarate + Hydroquinone. Quinone + Succinate <=> Hydroquinone + Fumarate (R02164, EC 1.3.5.1). Catalysed by succinate dehydrogenase flavoprotein subunit: sdhA (SOY78_10340); succinate dehydrogenase iron-sulfur subunit: SOY78_10345; succinate dehydrogenase cytochrome b subunit: sdhC (SOY78_10330).

Other genes on the map:
- cydB (SOY78_05825): cytochrome bd ubiquinol oxidase subunit II [K00426; EC 7.1.1.7]
- atpB (SOY78_08560): F-type H+-transporting ATPase subunit a [K02108]
- SOY78_08550: F0F1 ATP synthase subunit B [K02109]
- atpA (SOY78_08540): F-type H+/Na+-transporting ATPase subunit alpha [K02111; EC 7.1.2.2, 7.2.2.1]
- atpD (SOY78_08530): F-type H+/Na+-transporting ATPase subunit beta [K02112; EC 7.1.2.2, 7.2.2.1]
- SOY78_08545: F0F1 ATP synthase subunit delta [K02113]
- SOY78_08535: F0F1 ATP synthase subunit gamma [K02115]
- SOY78_06870: heme o synthase [K02257; EC 2.5.1.141]
- ctaD (SOY78_06480): cytochrome c oxidase subunit I [K02274; EC 7.1.1.9]
- coxB (SOY78_06475): cytochrome c oxidase subunit II [K02275; EC 7.1.1.9]
- ppk2 (SOY78_04045): polyphosphate kinase [K22468; EC 2.7.4.34]
- ppk2 (SOY78_07895): polyphosphate kinase [K22468; EC 2.7.4.34]

Modules complete in this genome:
- Succinate dehydrogenase, prokaryotes (M00149)
- Cytochrome c oxidase, prokaryotes (M00155)
- F-type ATPase, prokaryotes and chloroplasts (M00157)
